De Novo Triacylglycerol Biosynthesis TG(i-20:0/20:0/22:0) (PW165570)

Organism: Bos taurus
Category: Metabolic
Propagated by homology from PW041013

Summary:
A triglyceride (TG, triacylglycerol, TAG, or triacylglyceride) is an ester derived from glycerol and three fatty acids. Triglycerides are the main constituents of body fat in humans and other animals, as well as vegetable fat. They are also present in the blood to enable the bidirectional transference of adipose fat and blood glucose from the liver, and are a major component of human skin oils. (Wikipedia) De novo biosynthesis of triglycerides is also known as the phosphatidic acid pathway, and it is mainly associated with the liver and adipose tissue. All membrane-localized enzymes are coloured dark green in the image. First, dihydroxyacetone phosphate (or glycerone phosphate) from glycolysis is used by the cytosolic enzyme glycerol-3-phosphate dehydrogenase [NAD(+)] to synthesize sn-glycerol 3-phosphate. Second, the mitochondrial outer membrane enzyme glycerol-3-phosphate acyltransferase esterifies an acyl-group to the sn-1 position of sn-glycerol 3-phosphate to form 1-acyl-sn-glycerol 3-phosphate (lysophosphatidic acid or LPA). The next three steps are localized to the endoplasmic reticulum membrane. The enzyme 1-acyl-sn-glycerol-3-phosphate acyltransferase converts LPA into phosphatidic acid (1,2-diacyl-sn-glycerol 3-phosphate) by esterifying an acyl-group to the sn-2 position of the glycerol backbone. Next, magnesium-dependent phosphatidate phosphatase catalyzes the conversion of phosphatidic acid into diacylglycerol. Last, the enzyme diacylglycerol O-acyltransferase synthesizes triacylglycerol from diacylglycerol and a fatty acyl-CoA.

Proteins:
Glycerol-3-phosphate dehydrogenase [NAD(+)], cytoplasmic (GPD1, Q5EA88)

Metabolites:
Coenzyme A; DG(i-20:0/20:0/0:0); Dihydroxyacetone phosphate; Docosanoyl-CoA; Eicosanoyl-CoA; Glycerol 3-phosphate; Hydrogen Ion; Isoeicosanoyl-CoA; LysoPA(i-20:0/0:0); NAD; NADH; PA(i-20:0/20:0); Phosphate; TG(i-20:0/20:0/22:0); Water

Reactions among these elements:
1. Dihydroxyacetone phosphate + NADH => Glycerol 3-phosphate + NAD; catalysed by Glycerol-3-phosphate dehydrogenase [NAD(+)], cytoplasmic (GPD1)
2. Isoeicosanoyl-CoA + Glycerol 3-phosphate => Coenzyme A + LysoPA(i-20:0/0:0); catalysed by Glycerol-3-phosphate acyltransferase (GNPAT)
3. LysoPA(i-20:0/0:0) + Eicosanoyl-CoA => Coenzyme A + PA(i-20:0/20:0); catalysed by 1-Acyl-sn-glycerol-3-phosphate acyltransferase
4. PA(i-20:0/20:0) + Water => DG(i-20:0/20:0/0:0) + Phosphate; catalysed by Phosphatidate phosphatase
5. DG(i-20:0/20:0/0:0) + Docosanoyl-CoA => TG(i-20:0/20:0/22:0) + Coenzyme A; catalysed by Diacylglycerol O-acyltransferase